Pathway: 2-Oxocarboxylic acid metabolism - Corynebacterium marinum
KEGG pathway cmq01210
Organism: Corynebacterium marinum (Prokaryotes > Bacteria > Actinomycetota > Corynebacterium)
Genes are placed on KEGG's reference pathway by orthology. The organism may not use every step.
Class: Pathway map

Valine/isoleucine biosynthesis, pyruvate => valine / 2-oxobutanoate => isoleucine (module M00019, complete in this genome):
Step 1: Pyruvate => (S)-2-Acetolactate. (S)-2-Acetolactate + CO2 <=> 2 Pyruvate (R00226, EC 2.2.1.6). Catalysed by acetolactate synthase I/II/III large subunit: ilvB (B840_05320), B840_12280; acetolactate synthase I/III small subunit: ilvH (B840_05325).
Step 2: (S)-2-Acetolactate <=> 3-Hydroxy-3-methyl-2-oxobutanoic acid (R05071, EC 1.1.1.86). Catalysed by ketol-acid reductoisomerase: ilvC (B840_05330).
Step 3: 3-Hydroxy-3-methyl-2-oxobutanoic acid => (R)-2,3-Dihydroxy-3-methylbutanoate. (R)-2,3-Dihydroxy-3-methylbutanoate + NADP+ <=> 3-Hydroxy-3-methyl-2-oxobutanoic acid + NADPH + H+ (R04440, EC 1.1.1.86). Catalysed by ketol-acid reductoisomerase: ilvC.
- Alternative to steps 2-3: (S)-2-Acetolactate => (R)-2,3-Dihydroxy-3-methylbutanoate. (R)-2,3-Dihydroxy-3-methylbutanoate + NADP+ <=> (S)-2-Acetolactate + NADPH + H+ (R04439, EC 1.1.1.86). Catalysed by ketol-acid reductoisomerase: ilvC.
Step 4: (R)-2,3-Dihydroxy-3-methylbutanoate => 3-Methyl-2-oxobutanoic acid. (R)-2,3-Dihydroxy-3-methylbutanoate <=> 3-Methyl-2-oxobutanoic acid + H2O (R04441, EC 4.2.1.9). Catalysed by dihydroxy-acid dehydratase: ilvD2 (B840_02920), ilvD (B840_05305).
Step 5: 3-Methyl-2-oxobutanoic acid <=> L-Valine. L-Valine + 2-Oxoglutarate <=> 3-Methyl-2-oxobutanoic acid + L-Glutamate (R01214, EC 2.6.1.42). Catalysed by branched-chain amino acid aminotransferase: ilvE (B840_08525).
Step 6: New starting compound: 2-Oxobutanoate => (S)-2-Aceto-2-hydroxybutanoate. Pyruvate + 2-Oxobutanoate <=> (S)-2-Aceto-2-hydroxybutanoate + CO2 (R08648, EC 2.2.1.6). Catalysed by acetolactate synthase I/II/III large subunit: ilvB, B840_12280; acetolactate synthase I/III small subunit: ilvH.
Step 7: (S)-2-Aceto-2-hydroxybutanoate <=> (R)-3-Hydroxy-3-methyl-2-oxopentanoate (R05069, EC 1.1.1.86). Catalysed by ketol-acid reductoisomerase: ilvC.
Step 8: (R)-3-Hydroxy-3-methyl-2-oxopentanoate => (R)-2,3-Dihydroxy-3-methylpentanoate. (R)-2,3-Dihydroxy-3-methylpentanoate + NADP+ <=> (R)-3-Hydroxy-3-methyl-2-oxopentanoate + NADPH + H+ (R05068, EC 1.1.1.86). Catalysed by ketol-acid reductoisomerase: ilvC.
Step 9: (R)-2,3-Dihydroxy-3-methylpentanoate => (S)-3-Methyl-2-oxopentanoic acid. (R)-2,3-Dihydroxy-3-methylpentanoate <=> (S)-3-Methyl-2-oxopentanoic acid + H2O (R05070, EC 4.2.1.9). Catalysed by dihydroxy-acid dehydratase: ilvD2, ilvD.
Step 10: (S)-3-Methyl-2-oxopentanoic acid <=> L-Isoleucine. L-Isoleucine + 2-Oxoglutarate <=> (S)-3-Methyl-2-oxopentanoic acid + L-Glutamate (R02199, EC 2.6.1.42). Catalysed by branched-chain amino acid aminotransferase: ilvE.

Citrate cycle, first carbon oxidation, oxaloacetate => 2-oxoglutarate (module M00010, complete in this genome):
Step 1: Oxaloacetate + Acetyl-CoA => Citrate. Citrate + CoA <=> Acetyl-CoA + H2O + Oxaloacetate (R00351, EC 2.3.3.1, 2.3.3.5). Catalysed by citrate synthase: gltA (B840_03190); 2-methylcitrate synthase: prpC2 (B840_02530).
Step 2: Citrate => Isocitrate. Citrate <=> cis-Aconitate + H2O (R01325, EC 4.2.1.3). Catalysed by aconitate hydratase A / 2-methylisocitrate dehydratase: acn (B840_06435). Then: Isocitrate <=> cis-Aconitate + H2O (R01900, EC 4.2.1.3). Catalysed by aconitate hydratase A / 2-methylisocitrate dehydratase: acn. Alternatively: Citrate <=> Isocitrate (R01324, EC 4.2.1.3). Catalysed by aconitate hydratase A / 2-methylisocitrate dehydratase: acn.
Step 3: Isocitrate => 2-Oxoglutarate. Isocitrate + NADP+ <=> Oxalosuccinate + NADPH + H+ (R01899, EC 1.1.1.42). Catalysed by isocitrate dehydrogenase: icd (B840_02430). Then: Oxalosuccinate <=> 2-Oxoglutarate + CO2 (R00268, EC 1.1.1.42). Catalysed by isocitrate dehydrogenase: icd. Alternatively: Isocitrate + NADP+ <=> 2-Oxoglutarate + CO2 + NADPH + H+ (R00267, EC 1.1.1.42). Catalysed by isocitrate dehydrogenase: icd.

Ornithine biosynthesis, glutamate => ornithine (module M00028, complete in this genome):
Step 1: L-Glutamate => N-Acetyl-L-glutamate. Acetyl-CoA + L-Glutamate <=> CoA + N-Acetyl-L-glutamate (R00259, EC 2.3.1.1). Catalysed by glutamate N-acetyltransferase / amino-acid N-acetyltransferase: argJ (B840_05800); N-acetylglutamate synthase: B840_11095.
Step 2: N-Acetyl-L-glutamate => N-Acetyl-L-glutamate 5-phosphate. ATP + N-Acetyl-L-glutamate <=> ADP + N-Acetyl-L-glutamate 5-phosphate (R02649, EC 2.7.2.8). Catalysed by acetylglutamate kinase: argB (B840_05805).
Step 3: N-Acetyl-L-glutamate 5-phosphate => N-Acetyl-L-glutamate 5-semialdehyde. N-Acetyl-L-glutamate 5-semialdehyde + Orthophosphate + NADP+ <=> N-Acetyl-L-glutamate 5-phosphate + NADPH + H+ (R03443, EC 1.2.1.38). Catalysed by N-acetyl-gamma-glutamyl-phosphate reductase: argC (B840_05795).
Step 4: N-Acetyl-L-glutamate 5-semialdehyde => N-Acetylornithine. N-Acetylornithine + 2-Oxoglutarate <=> N-Acetyl-L-glutamate 5-semialdehyde + L-Glutamate (R02283, EC 2.6.1.11). Catalysed by acetylornithine/N-succinyldiaminopimelate aminotransferase: argD (B840_05810).
Step 5: N-Acetylornithine => L-Ornithine. N-Acetylornithine + L-Glutamate <=> L-Ornithine + N-Acetyl-L-glutamate (R02282, EC 2.3.1.35). Catalysed by glutamate N-acetyltransferase / amino-acid N-acetyltransferase: argJ.

Leucine biosynthesis, 2-oxoisovalerate => 2-oxoisocaproate (module M00432, complete in this genome):
Step 1: 3-Methyl-2-oxobutanoic acid + Acetyl-CoA => alpha-Isopropylmalate. alpha-Isopropylmalate + CoA <=> Acetyl-CoA + 3-Methyl-2-oxobutanoic acid + H2O (R01213, EC 2.3.3.13). Catalysed by 2-isopropylmalate synthase: leuA (B840_01020).
Step 2: alpha-Isopropylmalate => (2R,3S)-3-Isopropylmalate. alpha-Isopropylmalate <=> 2-Isopropylmaleate + H2O (R03968, EC 4.2.1.33). Catalysed by 3-isopropylmalate/(R)-2-methylmalate dehydratase large subunit: leuC (B840_05485); 3-isopropylmalate/(R)-2-methylmalate dehydratase small subunit: leuD (B840_05490). Then: (2R,3S)-3-Isopropylmalate <=> 2-Isopropylmaleate + H2O (R04001, EC 4.2.1.33). Catalysed by 3-isopropylmalate/(R)-2-methylmalate dehydratase large subunit: leuC; 3-isopropylmalate/(R)-2-methylmalate dehydratase small subunit: leuD.
Step 3: (2R,3S)-3-Isopropylmalate => 4-Methyl-2-oxopentanoate. (2R,3S)-3-Isopropylmalate + NAD+ <=> (2S)-2-Isopropyl-3-oxosuccinate + NADH + H+ (R04426, EC 1.1.1.85). Catalysed by 3-isopropylmalate dehydrogenase: leuB (B840_05380). Then: 4-Methyl-2-oxopentanoate + CO2 <=> (2S)-2-Isopropyl-3-oxosuccinate (R01652). Non-enzymatic.

Isoleucine biosynthesis, pyruvate => 2-oxobutanoate (module M00535, partly present):
Step 1: Pyruvate => (R)-2-Methylmalate. Reaction R07399. No gene is listed for this step.
Step 2: (R)-2-Methylmalate => 2-Methylmaleate. (R)-2-Methylmalate <=> 2-Methylmaleate + H2O (R03896, EC 4.2.1.35). Catalysed by 3-isopropylmalate/(R)-2-methylmalate dehydratase large subunit: leuC; 3-isopropylmalate/(R)-2-methylmalate dehydratase small subunit: leuD.
Step 3: 2-Methylmaleate => D-erythro-3-Methylmalate. 2-Methylmaleate + H2O <=> D-erythro-3-Methylmalate (R03898, EC 4.2.1.35). Catalysed by 3-isopropylmalate/(R)-2-methylmalate dehydratase large subunit: leuC; 3-isopropylmalate/(R)-2-methylmalate dehydratase small subunit: leuD.
Step 4: D-erythro-3-Methylmalate => 2-Oxobutanoate. 2-Oxobutanoate + CO2 + NADH + H+ <=> D-erythro-3-Methylmalate + NAD+ (R00994, EC 1.1.1.85). Catalysed by 3-isopropylmalate dehydrogenase: leuB.

Further reactions:
- L-Aspartate => 4-Phospho-L-aspartate. ATP + L-Aspartate <=> ADP + 4-Phospho-L-aspartate (R00480, EC 2.7.2.4). Catalysed by aspartate kinase: lysC (B840_01045).
- 4-Phospho-L-aspartate => L-Aspartate 4-semialdehyde. L-Aspartate 4-semialdehyde + Orthophosphate + NADP+ <=> 4-Phospho-L-aspartate + NADPH + H+ (R02291, EC 1.2.1.11). Catalysed by aspartate-semialdehyde dehydrogenase: asd (B840_01050).
- 2-Oxoglutarate <=> L-Glutamate. L-Alanine + 2-Oxoglutarate <=> Pyruvate + L-Glutamate (R00258, EC 2.6.1.2). Catalysed by alanine-synthesizing transaminase: aspC (B840_11460).
- 2-Oxoglutarate => Succinyl-CoA. 2-Oxoglutarate + CoA + NAD+ <=> Succinyl-CoA + CO2 + NADH + H+ (R08549, EC 1.2.1.105). Catalysed by dihydrolipoyl dehydrogenase: lpd (B840_01370); multifunctional 2-oxoglutarate metabolism enzyme: odhA (B840_04620).
- 2-Oxoadipate => Glutaryl-CoA. 2-Oxoadipate + CoA + NAD+ <=> Glutaryl-CoA + CO2 + NADH + H+ (R01933, EC 1.2.1.-). Catalysed by dihydrolipoyl dehydrogenase: lpd.
- Pyruvate => Acetyl-CoA. Pyruvate + CoA + NAD+ <=> Acetyl-CoA + CO2 + NADH + H+ (R00209, EC 1.2.1.104). Catalysed by pyruvate dehydrogenase E1 component: aceE (B840_08800); dihydrolipoyl dehydrogenase: lpd; pyruvate dehydrogenase E2 component (dihydrolipoyllysine-residue acetyltransferase): aceF (B840_08540).
- 3-Methyl-2-oxobutanoic acid => 2-Methylpropanoyl-CoA. 3-Methyl-2-oxobutanoic acid + CoA + NAD+ <=> 2-Methylpropanoyl-CoA + CO2 + NADH + H+ (R01210, EC 1.2.1.25). Catalysed by dihydrolipoyl dehydrogenase: lpd.
- 2-Oxobutanoate <=> (S)-2-Aminobutanoate. (S)-2-Aminobutanoate + 2-Oxoglutarate <=> 2-Oxobutanoate + L-Glutamate (R10991, EC 2.6.1.42). Catalysed by branched-chain amino acid aminotransferase: ilvE.
- (S)-3-Methyl-2-oxopentanoic acid => (S)-2-Methylbutanoyl-CoA. (S)-3-Methyl-2-oxopentanoic acid + CoA + NAD+ <=> (S)-2-Methylbutanoyl-CoA + CO2 + NADH + H+ (R03171, EC 1.2.1.25). Catalysed by dihydrolipoyl dehydrogenase: lpd.
- alpha-Isopropylmalate => (2R,3S)-3-Isopropylmalate. (2R,3S)-3-Isopropylmalate <=> alpha-Isopropylmalate (R10170, EC 4.2.1.33). Catalysed by 3-isopropylmalate/(R)-2-methylmalate dehydratase large subunit: leuC; 3-isopropylmalate/(R)-2-methylmalate dehydratase small subunit: leuD.
- (2R,3S)-3-Isopropylmalate => 4-Methyl-2-oxopentanoate. (2R,3S)-3-Isopropylmalate + NAD+ <=> 4-Methyl-2-oxopentanoate + CO2 + NADH + H+ (R10052, EC 1.1.1.85). Catalysed by 3-isopropylmalate dehydrogenase: leuB.
- 4-Methyl-2-oxopentanoate <=> L-Leucine. L-Leucine + 2-Oxoglutarate <=> 4-Methyl-2-oxopentanoate + L-Glutamate (R01090, EC 2.6.1.42). Catalysed by branched-chain amino acid aminotransferase: ilvE.
- 4-Methyl-2-oxopentanoate => 3-Methylbutanoyl-CoA. 4-Methyl-2-oxopentanoate + CoA + NAD+ <=> 3-Methylbutanoyl-CoA + CO2 + NADH + H+ (R01651, EC 1.2.1.25). Catalysed by dihydrolipoyl dehydrogenase: lpd.
- 2-(2'-Methylthio)ethylmalic acid <=> 3-(2'-Methylthio)ethylmalic acid (R08620, EC 4.2.1.170). Catalysed by 3-isopropylmalate/(R)-2-methylmalate dehydratase large subunit: leuC.
- Links 2-Oxo-5-methylthiopentanoic acid and Homomethionine. 2-Oxo-5-methylthiopentanoic acid + L-Amino acid <=> Homomethionine + 2-Oxo acid (R08622, EC 2.6.1.-). Catalysed by branched-chain amino acid aminotransferase: ilvE.
- 2-(3'-Methylthio)propylmalic acid <=> 3-(3'-Methylthio)propylmalic acid (R08624, EC 4.2.1.170). Catalysed by 3-isopropylmalate/(R)-2-methylmalate dehydratase large subunit: leuC.
- Links 2-Oxo-6-methylthiohexanoic acid and Dihomomethionine. 2-Oxo-6-methylthiohexanoic acid + L-Amino acid <=> Dihomomethionine + 2-Oxo acid (R08626, EC 2.6.1.-). Catalysed by branched-chain amino acid aminotransferase: ilvE.
- 2-(4'-Methylthio)butylmalic acid <=> 3-(4'-Methylthio)butylmalic acid (R08628, EC 4.2.1.170). Catalysed by 3-isopropylmalate/(R)-2-methylmalate dehydratase large subunit: leuC.
- 2-(5'-Methylthio)pentylmalic acid <=> 3-(5'-Methylthio)pentylmalic acid (R08634, EC 4.2.1.170). Catalysed by 3-isopropylmalate/(R)-2-methylmalate dehydratase large subunit: leuC.
- 2-(6'-Methylthio)hexylmalic acid <=> 3-(6'-Methylthio)hexylmalic acid (R08641, EC 4.2.1.170). Catalysed by 3-isopropylmalate/(R)-2-methylmalate dehydratase large subunit: leuC.
- 2-(7'-Methylthio)heptylmalic acid <=> 3-(7'-Methylthio)heptylmalic acid (R08645, EC 4.2.1.170). Catalysed by 3-isopropylmalate/(R)-2-methylmalate dehydratase large subunit: leuC.

Modules complete in this genome:
- Valine/isoleucine biosynthesis, pyruvate => valine / 2-oxobutanoate => isoleucine (M00019)
- Ornithine biosynthesis, glutamate => ornithine (M00028)
- Citrate cycle, first carbon oxidation, oxaloacetate => 2-oxoglutarate (M00010)
- Citrate cycle, second carbon oxidation, 2-oxoglutarate => oxaloacetate (M00011)
- Leucine biosynthesis, 2-oxoisovalerate => 2-oxoisocaproate (M00432)
- Pyruvate oxidation, pyruvate => acetyl-CoA (M00307)
